One subsystem of AGORA2 Escherichia coli HM65, a genome-scale metabolic model of Escherichia coli HM65, version 2.01: 133 reactions and 14 genes.

1. 10-methyl-trans-undec-2-enoyl-ACPNAD+ oxidoreductase (A-specific), EC 1.3.1.9
   10-methyl-trans-undec-2-enoyl-ACP + H+ + NADH -> 10-methyl-undecanoyl-ACP + NAD+  (cytosol)
   Genes: HM65_RS13815

2. 10-methyl-undecanoyl-ACPmalonyl-[acyl-carrier-protein] C-acyltransferase (decarboxylating), EC 2.3.1.41
   10-methyl-undecanoyl-ACP + H+ + Malonyl-[acyl-carrier protein] -> 12-methyl-3-oxo-tridecanoyl-ACP + acyl carrier protein + CO2  (cytosol)
   Genes: HM65_RS19660 and HM65_RS19640

3. 12-methyl-3-oxo-tridecanoyl-ACPNADP+ oxidoreductase, EC 1.1.1.100
   12-methyl-3-oxo-tridecanoyl-ACP + H+ + NADPH <-> 12-methyl-3-hydroxy-tridecanoyl-ACP + NADP+  (cytosol)
   Genes: HM65_RS19650 or HM65_RS17060

4. Fatty-acyl-ACP synthase (n-C14:0ACP), reversed
   acyl carrier protein + CO2 + H2O + Myristoyl-ACP (n-C14:0ACP) + 2 NADP+ -> Dodecanoyl-ACP (n-C12:0ACP) + 3 H+ + Malonyl-[acyl-carrier protein] + 2 NADPH  (cytosol)

5. 3-oxoacyl-[acyl-carrier-protein] synthase (n-C14:0), EC 2.3.1.41
   Dodecanoyl-ACP (n-C12:0ACP) + H+ + Malonyl-[acyl-carrier protein] -> 3-Oxotetradecanoyl-[acyl-carrier protein] + acyl carrier protein + CO2  (cytosol)
   Genes: (HM65_RS19660 and HM65_RS19640) or HM65_RS06380

6. 3-oxoacyl-[acyl-carrier-protein] reductase (n-C14:0), EC 1.1.1.100
   3-Oxotetradecanoyl-[acyl-carrier protein] + H+ + NADPH <-> (R)-3-Hydroxytetradecanoyl-[acyl-carrier protein] + NADP+  (cytosol)
   Genes: HM65_RS19650 or HM65_RS17060

7. 3-hydroxyacyl-[acyl-carrier-protein] dehydratase (n-C14:0), EC 4.2.1.59
   (R)-3-Hydroxytetradecanoyl-[acyl-carrier protein] -> H2O + trans-Tetradec-2-enoyl-[acyl-carrier protein]  (cytosol)

8. enoyl-[acyl-carrier-protein] reductase (NADH) (n-C14:0), EC 1.3.1.9
   H+ + NADH + trans-Tetradec-2-enoyl-[acyl-carrier protein] -> Myristoyl-ACP (n-C14:0ACP) + NAD+  (cytosol)
   Genes: HM65_RS13815

9. 3-oxoacyl-[acyl-carrier-protein] synthase (n-C16:0), EC 2.3.1.41
   H+ + Malonyl-[acyl-carrier protein] + Myristoyl-ACP (n-C14:0ACP) -> 3-Oxohexadecanoyl-[acyl-carrier protein] + acyl carrier protein + CO2  (cytosol)
   Genes: (HM65_RS19640 and HM65_RS19660) or HM65_RS06380

10. 3-oxoacyl-[acyl-carrier-protein] reductase (n-C16:0), EC 1.1.1.100
   3-Oxohexadecanoyl-[acyl-carrier protein] + H+ + NADPH <-> R-3-hydroxypalmitoyl-[acyl-carrier protein] + NADP+  (cytosol)
   Genes: HM65_RS17060 or HM65_RS19650

11. 3-hydroxyacyl-[acyl-carrier-protein] dehydratase (n-C16:0), EC 4.2.1.59
   R-3-hydroxypalmitoyl-[acyl-carrier protein] -> H2O + trans-Hexadec-2-enoyl-[acyl-carrier protein]  (cytosol)

12. enoyl-[acyl-carrier-protein] reductase (NADH) (n-C16:0), EC 1.3.1.9
   H+ + NADH + trans-Hexadec-2-enoyl-[acyl-carrier protein] -> NAD+ + Palmitoyl-ACP (n-C16:0ACP)  (cytosol)
   Genes: HM65_RS13815

13. 3-oxoacyl-[acyl-carrier-protein] synthase (n-C18:0), EC 2.3.1.41
   H+ + Malonyl-[acyl-carrier protein] + Palmitoyl-ACP (n-C16:0ACP) -> 3-Oxooctadecanoyl-[acyl-carrier protein] + acyl carrier protein + CO2  (cytosol)
   Genes: HM65_RS19640 and HM65_RS19660

14. 3-oxoacyl-[acyl-carrier-protein] reductase (n-C18:0), EC 1.1.1.100
   3-Oxooctadecanoyl-[acyl-carrier protein] + H+ + NADPH <-> (R)-3-Hydroxyoctadecanoyl-[acyl-carrier protein] + NADP+  (cytosol)
   Genes: HM65_RS17060 or HM65_RS19650

15. 3-hydroxyacyl-[acyl-carrier-protein] dehydratase (n-C18:0), EC 4.2.1.59
   (R)-3-Hydroxyoctadecanoyl-[acyl-carrier protein] -> H2O + trans-octadec-2-enoyl-[acyl-carrier protein]  (cytosol)

16. enoyl-[acyl-carrier-protein] reductase (NADH) (n-C18:0), EC 1.3.1.9
   H+ + NADH + trans-octadec-2-enoyl-[acyl-carrier protein] -> NAD+ + Octadecanoyl-ACP (n-C18:0ACP)  (cytosol)
   Genes: HM65_RS13815

17. 3-oxoacyl-[acyl-carrier-protein] synthase (n-C10:0), EC 2.3.1.41
   H+ + Malonyl-[acyl-carrier protein] + Octanoyl-ACP (n-C8:0ACP) -> 3-Oxodecanoyl-[acyl-carrier protein] + acyl carrier protein + CO2  (cytosol)
   Genes: (HM65_RS19640 and HM65_RS19660) or HM65_RS06380

18. 3-oxoacyl-[acyl-carrier-protein] reductase (n-C10:0), EC 1.1.1.100
   3-Oxodecanoyl-[acyl-carrier protein] + H+ + NADPH <-> (R)-3-Hydroxydecanoyl-[acyl-carrier protein] + NADP+  (cytosol)
   Genes: HM65_RS19650 or HM65_RS17060

19. 3-hydroxyacyl-[acyl-carrier-protein] dehydratase (n-C10:0), EC 4.2.1.59
   (R)-3-Hydroxydecanoyl-[acyl-carrier protein] -> H2O + trans-Dec-2-enoyl-[acyl-carrier protein]  (cytosol)

20. enoyl-[acyl-carrier-protein] reductase (NADH) (n-C10:0), EC 1.3.1.9
   H+ + NADH + trans-Dec-2-enoyl-[acyl-carrier protein] -> Decanoyl-ACP (n-C10:0ACP) + NAD+  (cytosol)
   Genes: HM65_RS13815

21. 3-oxoacyl-[acyl-carrier-protein] synthase (n-C12:0), EC 2.3.1.41
   Decanoyl-ACP (n-C10:0ACP) + H+ + Malonyl-[acyl-carrier protein] -> 3-Oxododecanoyl-[acyl-carrier protein] + acyl carrier protein + CO2  (cytosol)
   Genes: (HM65_RS19640 and HM65_RS19660) or HM65_RS06380

22. 3-oxoacyl-[acyl-carrier-protein] reductase (n-C12:0), EC 1.1.1.100
   3-Oxododecanoyl-[acyl-carrier protein] + H+ + NADPH <-> (R)-3-Hydroxydodecanoyl-[acyl-carrier protein] + NADP+  (cytosol)
   Genes: HM65_RS19650 or HM65_RS17060

23. 3-hydroxyacyl-[acyl-carrier-protein] dehydratase (n-C12:0), EC 4.2.1.59
   (R)-3-Hydroxydodecanoyl-[acyl-carrier protein] -> H2O + trans-Dodec-2-enoyl-[acyl-carrier protein]  (cytosol)

24. enoyl-[acyl-carrier-protein] reductase (NADH) (n-C12:0), EC 1.3.1.9
   H+ + NADH + trans-Dodec-2-enoyl-[acyl-carrier protein] -> Dodecanoyl-ACP (n-C12:0ACP) + NAD+  (cytosol)
   Genes: HM65_RS13815

25. 10-methyl-dodecanoyl-ACPmalonyl-[acyl-carrier-protein] C-acyltransferase (decarboxylating), EC 2.3.1.41
   10-methyl-dodecanoyl-ACP + H+ + Malonyl-[acyl-carrier protein] -> 12-methyl-3-oxo-tetra-decanoyl-ACP + acyl carrier protein + CO2  (cytosol)
   Genes: HM65_RS19660 and HM65_RS19640

26. 12-methyl-3-oxo-tetra-decanoyl-ACPNADP+ oxidoreductase, EC 1.1.1.100
   12-methyl-3-oxo-tetra-decanoyl-ACP + H+ + NADPH <-> 12-methyl-3-hydroxy-tetra-decanoyl-ACP + NADP+  (cytosol)
   Genes: HM65_RS17060 or HM65_RS19650

27. 12-methyl-3-hydroxy-tetra-decanoyl-ACP hydro-lyase, EC 4.2.1.59
   12-methyl-3-hydroxy-tetra-decanoyl-ACP -> 12-methyl-trans-tetra-dec-2-enoyl-ACP + H2O  (cytosol)

28. 12-methyl-trans-tetra-dec-2-enoyl-ACPNAD+ oxidoreductase (A-specific), EC 1.3.1.9
   12-methyl-trans-tetra-dec-2-enoyl-ACP + H+ + NADH -> 12-methyl-tetra-decanoyl-ACP + NAD+  (cytosol)
   Genes: HM65_RS13815

29. 12-methyl-tetra-decanoyl-ACPmalonyl-[acyl-carrier-protein] C-acyltransferase (decarboxylating), EC 2.3.1.41
   12-methyl-tetra-decanoyl-ACP + H+ + Malonyl-[acyl-carrier protein] -> 14-methyl-3-oxo-hexa-decanoyl-ACP + acyl carrier protein + CO2  (cytosol)
   Genes: HM65_RS19640 and HM65_RS19660

30. 14-methyl-3-oxo-hexa-decanoyl-ACPNADP+ oxidoreductase, EC 1.1.1.100
   14-methyl-3-oxo-hexa-decanoyl-ACP + H+ + NADPH <-> 14-methyl-3-hydroxy-hexa-decanoyl-ACP + NADP+  (cytosol)
   Genes: HM65_RS17060 or HM65_RS19650

31. 14-methyl-3-hydroxy-hexa-decanoyl-ACP hydro-lyase, EC 4.2.1.59
   14-methyl-3-hydroxy-hexa-decanoyl-ACP -> 14-methyl-trans-hexa-dec-2-enoyl-ACP + H2O  (cytosol)

32. 14-methyl-trans-hexa-dec-2-enoyl-ACPNAD+ oxidoreductase (A-specific), EC 1.3.1.9
   14-methyl-trans-hexa-dec-2-enoyl-ACP + H+ + NADH -> 14-methyl-hexa-decanoyl-ACP + NAD+  (cytosol)
   Genes: HM65_RS13815

33. 11-methyl-dodecanoyl-ACPmalonyl-[acyl-carrier-protein] C-acyltransferase (decarboxylating), EC 2.3.1.41
   11-methyl-dodecanoyl-ACP + H+ + Malonyl-[acyl-carrier protein] -> 13-methyl-3-oxo-tetra-decanoyl-ACP + acyl carrier protein + CO2  (cytosol)
   Genes: HM65_RS19640 and HM65_RS19660

34. 13-methyl-3-oxo-tetra-decanoyl-ACPNADP+ oxidoreductase, EC 1.1.1.100
   13-methyl-3-oxo-tetra-decanoyl-ACP + H+ + NADPH <-> 13-methyl-3-hydroxy-tetra-decanoyl-ACP + NADP+  (cytosol)
   Genes: HM65_RS17060 or HM65_RS19650

35. 13-methyl-3-hydroxy-tetra-decanoyl-ACP hydro-lyase, EC 4.2.1.59
   13-methyl-3-hydroxy-tetra-decanoyl-ACP -> 13-methyl-trans-tetra-dec-2-enoyl-ACP + H2O  (cytosol)

36. 13-methyl-trans-tetra-dec-2-enoyl-ACPNAD+ oxidoreductase (A-specific), EC 1.3.1.9
   13-methyl-trans-tetra-dec-2-enoyl-ACP + H+ + NADH -> 13-methyl-tetra-decanoyl-ACP + NAD+  (cytosol)
   Genes: HM65_RS13815

37. 13-methyl-tetra-decanoyl-ACPmalonyl-[acyl-carrier-protein] C-acyltransferase (decarboxylating), EC 2.3.1.41
   13-methyl-tetra-decanoyl-ACP + H+ + Malonyl-[acyl-carrier protein] -> 15-methyl-3-oxo-hexa-decanoyl-ACP + acyl carrier protein + CO2  (cytosol)
   Genes: HM65_RS19640 and HM65_RS19660

38. 15-methyl-3-oxo-hexa-decanoyl-ACPNADP+ oxidoreductase, EC 1.1.1.100
   15-methyl-3-oxo-hexa-decanoyl-ACP + H+ + NADPH <-> 15-methyl-3-hydroxy-hexa-decanoyl-ACP + NADP+  (cytosol)
   Genes: HM65_RS19650 or HM65_RS17060

39. 15-methyl-3-hydroxy-hexa-decanoyl-ACP hydro-lyase, EC 4.2.1.59
   15-methyl-3-hydroxy-hexa-decanoyl-ACP -> 15-methyl-trans-hexa-dec-2-enoyl-ACP + H2O  (cytosol)

40. 15-methyl-trans-hexa-dec-2-enoyl-ACPNAD+ oxidoreductase (A-specific), EC 1.3.1.9
   15-methyl-trans-hexa-dec-2-enoyl-ACP + H+ + NADH -> 15-methyl-hexa-decanoyl-ACP + NAD+  (cytosol)
   Genes: HM65_RS13815

41. 12-methyl-tridecanoyl-ACPmalonyl-[acyl-carrier-protein] C-acyltransferase (decarboxylating), EC 2.3.1.41
   12-methyl-tridecanoyl-ACP + H+ + Malonyl-[acyl-carrier protein] -> 14-methyl-3-oxo-pentadecanoyl-ACP + acyl carrier protein + CO2  (cytosol)
   Genes: HM65_RS19660 and HM65_RS19640

42. 14-methyl-3-oxo-pentadecanoyl-ACPNADP+ oxidoreductase, EC 1.1.1.100
   14-methyl-3-oxo-pentadecanoyl-ACP + H+ + NADPH <-> 14-methyl-3-hydroxy-pentadecanoyl-ACP + NADP+  (cytosol)
   Genes: HM65_RS17060 or HM65_RS19650

43. 2-methylpropionyl-ACPmalonyl-[acyl-carrier-protein] C-acyltransferase (decarboxylating), EC 2.3.1.41
   2-methylpropionyl-ACP,isobutyryl-ACP + H+ + Malonyl-[acyl-carrier protein] -> 4-methyl-3-oxo-pentanoyl-ACP + acyl carrier protein + CO2  (cytosol)
   Genes: HM65_RS19660 and HM65_RS19640

44. 4-methyl-3-oxo-pentanoyl-ACPNADP+ oxidoreductase, EC 1.1.1.100
   4-methyl-3-oxo-pentanoyl-ACP + H+ + NADPH <-> 4-methyl-3-hydroxy-pentanoyl-ACP + NADP+  (cytosol)
   Genes: HM65_RS17060 or HM65_RS19650

45. 3-methylbutanoyl-ACPmalonyl-[acyl-carrier-protein] C-acyltransferase (decarboxylating), EC 2.3.1.41
   3-methylbutanoyl-ACP,isovaleryl-ACP + H+ + Malonyl-[acyl-carrier protein] -> 5-methyl-3-oxo-hexanoyl-ACP + acyl carrier protein + CO2  (cytosol)
   Genes: HM65_RS19640 and HM65_RS19660

46. 5-methyl-3-oxo-hexanoyl-ACPNADP+ oxidoreductase, EC 1.1.1.100
   5-methyl-3-oxo-hexanoyl-ACP + H+ + NADPH <-> 5-methyl-3-hydroxy-hexanoyl-ACP + NADP+  (cytosol)
   Genes: HM65_RS17060 or HM65_RS19650

47. 5-methyl-3-hydroxy-hexanoyl-ACP hydro-lyase, EC 4.2.1.59
   5-methyl-3-hydroxy-hexanoyl-ACP -> 5-methyl-trans-hex-2-enoyl-ACP + H2O  (cytosol)

48. 5-methyl-trans-hex-2-enoyl-ACPNAD+ oxidoreductase (A-specific), EC 1.3.1.9
   5-methyl-trans-hex-2-enoyl-ACP + H+ + NADH -> 5-methyl-hexanoyl-ACP + NAD+  (cytosol)
   Genes: HM65_RS13815

49. 5-methyl-hexanoyl-ACPmalonyl-[acyl-carrier-protein] C-acyltransferase (decarboxylating), EC 2.3.1.41
   5-methyl-hexanoyl-ACP + H+ + Malonyl-[acyl-carrier protein] -> 7-methyl-3-oxo-octanoyl-ACP + acyl carrier protein + CO2  (cytosol)
   Genes: HM65_RS19660 and HM65_RS19640

50. 7-methyl-3-oxo-octanoyl-ACPNADP+ oxidoreductase, EC 1.1.1.100
   7-methyl-3-oxo-octanoyl-ACP + H+ + NADPH <-> 7-methyl-3-hydroxy-octanoyl-ACP + NADP+  (cytosol)
   Genes: HM65_RS19650 or HM65_RS17060

51. 7-methyl-3-hydroxy-octanoyl-ACP hydro-lyase, EC 4.2.1.59
   7-methyl-3-hydroxy-octanoyl-ACP -> 7-methyl-trans-oct-2-enoyl-ACP + H2O  (cytosol)

52. 7-methyl-trans-oct-2-enoyl-ACPNAD+ oxidoreductase (A-specific), EC 1.3.1.9
   7-methyl-trans-oct-2-enoyl-ACP + H+ + NADH -> 7-methyl-octanoyl-ACP + NAD+  (cytosol)
   Genes: HM65_RS13815

53. 7-methyl-octanoyl-ACPmalonyl-[acyl-carrier-protein] C-acyltransferase (decarboxylating), EC 2.3.1.41
   7-methyl-octanoyl-ACP + H+ + Malonyl-[acyl-carrier protein] -> 9-methyl-3-oxo-decanoyl-ACP + acyl carrier protein + CO2  (cytosol)
   Genes: HM65_RS19640 and HM65_RS19660

54. 9-methyl-3-oxo-decanoyl-ACPNADP+ oxidoreductase, EC 1.1.1.100
   9-methyl-3-oxo-decanoyl-ACP + H+ + NADPH <-> 9-methyl-3-hydroxy-decanoyl-ACP + NADP+  (cytosol)
   Genes: HM65_RS19650 or HM65_RS17060

55. 9-methyl-3-hydroxy-decanoyl-ACP hydro-lyase, EC 4.2.1.59
   9-methyl-3-hydroxy-decanoyl-ACP -> 9-methyl-trans-dec-2-enoyl-ACP + H2O  (cytosol)

56. 9-methyl-trans-dec-2-enoyl-ACPNAD+ oxidoreductase (A-specific), EC 1.3.1.9
   9-methyl-trans-dec-2-enoyl-ACP + H+ + NADH -> 9-methyl-decanoyl-ACP + NAD+  (cytosol)
   Genes: HM65_RS13815

57. 9-methyl-decanoyl-ACPmalonyl-[acyl-carrier-protein] C-acyltransferase (decarboxylating), EC 2.3.1.41
   9-methyl-decanoyl-ACP + H+ + Malonyl-[acyl-carrier protein] -> 11-methyl-3-oxo-dodecanoyl-ACP + acyl carrier protein + CO2  (cytosol)
   Genes: HM65_RS19660 and HM65_RS19640

58. 11-methyl-3-oxo-dodecanoyl-ACPNADP+ oxidoreductase, EC 1.1.1.100
   11-methyl-3-oxo-dodecanoyl-ACP + H+ + NADPH <-> 11-methyl-3-hydroxy-dodecanoyl-ACP + NADP+  (cytosol)
   Genes: HM65_RS19650 or HM65_RS17060

59. 11-methyl-3-hydroxy-dodecanoyl-ACP hydro-lyase, EC 4.2.1.59
   11-methyl-3-hydroxy-dodecanoyl-ACP -> 11-methyl-trans-dodec-2-enoyl-ACP + H2O  (cytosol)

60. 11-methyl-trans-dodec-2-enoyl-ACPNAD+ oxidoreductase (A-specific), EC 1.3.1.9
   11-methyl-trans-dodec-2-enoyl-ACP + H+ + NADH -> 11-methyl-dodecanoyl-ACP + NAD+  (cytosol)
   Genes: HM65_RS13815

61. 4-methyl-3-oxo-hexanoyl-ACPmalonyl-[acyl-carrier-protein] C-acyltransferase (decarboxylating), EC 2.3.1.41
   2-methylbutanoyl-ACP,2-methylbutyryl-ACP + H+ + Malonyl-[acyl-carrier protein] -> 4-methyl-3-oxo-hexanoyl-ACP + acyl carrier protein + CO2  (cytosol)
   Genes: HM65_RS19640 and HM65_RS19660

62. 4-methyl-3-oxo-hexanoyl-ACPNADP+ oxidoreductase, EC 1.1.1.100
   4-methyl-3-oxo-hexanoyl-ACP + H+ + NADPH <-> 4-methyl-3-hydroxy-hexanoyl-ACP + NADP+  (cytosol)
   Genes: HM65_RS17060 or HM65_RS19650

63. 4-methyl-3-hydroxy-hexanoyl-ACP hydro-lyase, EC 4.2.1.59
   4-methyl-3-hydroxy-hexanoyl-ACP -> 4-methyl-trans-hex-2-enoyl-ACP + H2O  (cytosol)

64. 4-methyl-trans-hex-2-enoyl-ACPNAD+ oxidoreductase (A-specific), EC 1.3.1.9
   4-methyl-trans-hex-2-enoyl-ACP + H+ + NADH -> 4-methyl-hexanoyl-ACP + NAD+  (cytosol)
   Genes: HM65_RS13815

65. 4-methyl-hexanoyl-ACPmalonyl-[acyl-carrier-protein] C-acyltransferase (decarboxylating), EC 2.3.1.41
   4-methyl-hexanoyl-ACP + H+ + Malonyl-[acyl-carrier protein] -> 6-methyl-3-oxo-octanoyl-ACP + acyl carrier protein + CO2  (cytosol)
   Genes: HM65_RS19660 and HM65_RS19640

66. 6-methyl-3-oxo-octanoyl-ACPNADP+ oxidoreductase, EC 1.1.1.100
   6-methyl-3-oxo-octanoyl-ACP + H+ + NADPH <-> 6-methyl-3-hydroxy-octanoyl-ACP + NADP+  (cytosol)
   Genes: HM65_RS19650 or HM65_RS17060

67. 6-methyl-3-hydroxy-octanoyl-ACP hydro-lyase, EC 4.2.1.59
   6-methyl-3-hydroxy-octanoyl-ACP -> 6-methyl-trans-oct-2-enoyl-ACP + H2O  (cytosol)

68. 6-methyl-trans-oct-2-enoyl-ACPNAD+ oxidoreductase (A-specific), EC 1.3.1.9
   6-methyl-trans-oct-2-enoyl-ACP + H+ + NADH -> 6-methyl-octanoyl-ACP + NAD+  (cytosol)
   Genes: HM65_RS13815

69. 6-methyl-octanoyl-ACPmalonyl-[acyl-carrier-protein] C-acyltransferase (decarboxylating), EC 2.3.1.41
   6-methyl-octanoyl-ACP + H+ + Malonyl-[acyl-carrier protein] -> 8-methyl-3-oxo-decanoyl-ACP + acyl carrier protein + CO2  (cytosol)
   Genes: HM65_RS19640 and HM65_RS19660

70. 8-methyl-3-oxo-decanoyl-ACPNADP+ oxidoreductase, EC 1.1.1.100
   8-methyl-3-oxo-decanoyl-ACP + H+ + NADPH <-> 8-methyl-3-hydroxy-decanoyl-ACP + NADP+  (cytosol)
   Genes: HM65_RS19650 or HM65_RS17060

71. 8-methyl-3-hydroxy-decanoyl-ACP hydro-lyase, EC 4.2.1.59
   8-methyl-3-hydroxy-decanoyl-ACP -> 8-methyl-trans-dec-2-enoyl-ACP + H2O  (cytosol)

72. 8-methyl-trans-dec-2-enoyl-ACPNAD+ oxidoreductase (A-specific), EC 1.3.1.9
   8-methyl-trans-dec-2-enoyl-ACP + H+ + NADH -> 8-methyl-decanoyl-ACP + NAD+  (cytosol)
   Genes: HM65_RS13815

73. 8-methyl-decanoyl-ACPmalonyl-[acyl-carrier-protein] C-acyltransferase (decarboxylating), EC 2.3.1.41
   8-methyl-decanoyl-ACP + H+ + Malonyl-[acyl-carrier protein] -> 10-methyl-3-oxo-dodecanoyl-ACP + acyl carrier protein + CO2  (cytosol)
   Genes: HM65_RS19640 and HM65_RS19660

74. 10-methyl-3-oxo-dodecanoyl-ACPNADP+ oxidoreductase, EC 1.1.1.100
   10-methyl-3-oxo-dodecanoyl-ACP + H+ + NADPH <-> 10-methyl-3-hydroxy-dodecanoyl-ACP + NADP+  (cytosol)
   Genes: HM65_RS17060 or HM65_RS19650

75. 10-methyl-3-hydroxy-dodecanoyl-ACP hydro-lyase, EC 4.2.1.59
   10-methyl-3-hydroxy-dodecanoyl-ACP -> 10-methyl-trans-dodec-2-enoyl-ACP + H2O  (cytosol)

76. 10-methyl-trans-dodec-2-enoyl-ACPNAD+ oxidoreductase (A-specific), EC 1.3.1.9
   10-methyl-trans-dodec-2-enoyl-ACP + H+ + NADH -> 10-methyl-dodecanoyl-ACP + NAD+  (cytosol)
   Genes: HM65_RS13815

77. 4-methyl-pentanoyl-ACPmalonyl-[acyl-carrier-protein] C-acyltransferase (decarboxylating), EC 2.3.1.41
   4-methyl-pentanoyl-ACP + H+ + Malonyl-[acyl-carrier protein] -> 6-methyl-3-oxo-heptanoyl-ACP + acyl carrier protein + CO2  (cytosol)
   Genes: HM65_RS19660 and HM65_RS19640

78. 6-methyl-3-oxo-heptanoyl-ACPNADP+ oxidoreductase, EC 1.1.1.100
   6-methyl-3-oxo-heptanoyl-ACP + H+ + NADPH <-> 6-methyl-3-hydroxy-heptanoyl-ACP + NADP+  (cytosol)
   Genes: HM65_RS17060 or HM65_RS19650

79. 3-oxoacyl-[acyl-carrier-protein] synthase (n-C6:0), EC 2.3.1.41
   Butyryl-ACP (n-C4:0ACP) + H+ + Malonyl-[acyl-carrier protein] -> 3-Oxohexanoyl-[acyl-carrier protein] + acyl carrier protein + CO2  (cytosol)
   Genes: (HM65_RS19640 and HM65_RS19660) or HM65_RS06380

80. 3-oxoacyl-[acyl-carrier-protein] reductase (n-C6:0), EC 1.1.1.100
   3-Oxohexanoyl-[acyl-carrier protein] + H+ + NADPH <-> (R)-3-Hydroxyhexanoyl-[acyl-carrier protein] + NADP+  (cytosol)
   Genes: HM65_RS19650 or HM65_RS17060

81. 3-hydroxyacyl-[acyl-carrier-protein] dehydratase (n-C6:0), EC 4.2.1.59
   (R)-3-Hydroxyhexanoyl-[acyl-carrier protein] -> H2O + trans-Hex-2-enoyl-[acyl-carrier protein]  (cytosol)

82. enoyl-[acyl-carrier-protein] reductase (NADH) (n-C6:0), EC 1.3.1.9
   H+ + NADH + trans-Hex-2-enoyl-[acyl-carrier protein] -> Hexanoyl-ACP (n-C6:0ACP) + NAD+  (cytosol)
   Genes: HM65_RS13815

83. 3-oxoacyl-[acyl-carrier-protein] synthase (n-C8:0), EC 2.3.1.41
   H+ + Hexanoyl-ACP (n-C6:0ACP) + Malonyl-[acyl-carrier protein] -> 3-Oxooctanoyl-[acyl-carrier protein] + acyl carrier protein + CO2  (cytosol)
   Genes: (HM65_RS19660 and HM65_RS19640) or HM65_RS06380

84. 3-oxoacyl-[acyl-carrier-protein] reductase (n-C8:0), EC 1.1.1.100
   3-Oxooctanoyl-[acyl-carrier protein] + H+ + NADPH <-> (R)-3-Hydroxyoctanoyl-[acyl-carrier protein] + NADP+  (cytosol)
   Genes: HM65_RS19650 or HM65_RS17060

85. 3-hydroxyacyl-[acyl-carrier-protein] dehydratase (n-C8:0), EC 4.2.1.59
   (R)-3-Hydroxyoctanoyl-[acyl-carrier protein] -> H2O + trans-Oct-2-enoyl-[acyl-carrier protein]  (cytosol)

86. enoyl-[acyl-carrier-protein] reductase (NADH) (n-C8:0), EC 1.3.1.9
   H+ + NADH + trans-Oct-2-enoyl-[acyl-carrier protein] -> NAD+ + Octanoyl-ACP (n-C8:0ACP)  (cytosol)
   Genes: HM65_RS13815

87. 6-methyl-heptanoyl-ACPmalonyl-[acyl-carrier-protein] C-acyltransferase (decarboxylating), EC 2.3.1.41
   6-methyl-heptanoyl-ACP + H+ + Malonyl-[acyl-carrier protein] -> 8-methyl-3-oxo-nonanoyl-ACP + acyl carrier protein + CO2  (cytosol)
   Genes: HM65_RS19660 and HM65_RS19640

88. 8-methyl-3-oxo-nonanoyl-ACPNADP+ oxidoreductase, EC 1.1.1.100
   8-methyl-3-oxo-nonanoyl-ACP + H+ + NADPH <-> 8-methyl-3-hydroxy-nonanoyl-ACP + NADP+  (cytosol)
   Genes: HM65_RS19650 or HM65_RS17060

89. 8-methyl-nonanoyl-ACPmalonyl-[acyl-carrier-protein] C-acyltransferase (decarboxylating), EC 2.3.1.41
   8-methyl-nonanoyl-ACP + H+ + Malonyl-[acyl-carrier protein] -> 10-methyl-3-oxo-undecanoyl-ACP + acyl carrier protein + CO2  (cytosol)
   Genes: HM65_RS19640 and HM65_RS19660

90. 10-methyl-3-oxo-undecanoyl-ACPNADP+ oxidoreductase, EC 1.1.1.100
   10-methyl-3-oxo-undecanoyl-ACP + H+ + NADPH <-> 10-methyl-3-hydroxy-undecanoyl-ACP + NADP+  (cytosol)
   Genes: HM65_RS19650 or HM65_RS17060

91. beta-ketoacyl-ACP synthase, EC 2.3.1.41
   Acetyl-ACP + H+ + Malonyl-[acyl-carrier protein] -> acyl carrier protein + Acetoacetyl-ACP + CO2  (cytosol)
   Genes: (HM65_RS19660 and HM65_RS19640) or HM65_RS06380

92. 3-oxoacyl-[acyl-carrier-protein] reductase (n-C4:0), EC 1.1.1.100
   Acetoacetyl-ACP + H+ + NADPH <-> (3R)-3-Hydroxyacyl-[acyl-carrier protein] + NADP+  (cytosol)
   Genes: HM65_RS17060 or HM65_RS19650

93. 3-hydroxyacyl-[acyl-carrier-protein] dehydratase (n-C4:0), EC 4.2.1.59
   (3R)-3-Hydroxyacyl-[acyl-carrier protein] -> But-2-enoyl-[acyl-carrier protein] + H2O  (cytosol)

94. enoyl-[acyl-carrier-protein] reductase (NADH) (n-C4:0), EC 1.3.1.9
   But-2-enoyl-[acyl-carrier protein] + H+ + NADH -> Butyryl-ACP (n-C4:0ACP) + NAD+  (cytosol)
   Genes: HM65_RS13815

95. 12-methyl-trans-tridec-2-enoyl-ACPNAD+ oxidoreductase (A-specific), EC 1.3.1.9
   12-methyl-trans-tridec-2-enoyl-ACP + H+ + NADH -> 12-methyl-tridecanoyl-ACP + NAD+  (cytosol)
   Genes: HM65_RS13815

96. 14-methyl-trans-pentadec-2-enoyl-ACPNAD+ oxidoreductase (A-specific), EC 1.3.1.9
   14-methyl-trans-pentadec-2-enoyl-ACP + H+ + NADH -> 14-methyl-pentadecanoyl-ACP + NAD+  (cytosol)
   Genes: HM65_RS13815

97. 4-methyl-trans-pent-2-enoyl-ACPNAD+ oxidoreductase (A-specific), EC 1.3.1.9
   4-methyl-trans-pent-2-enoyl-ACP + H+ + NADH -> 4-methyl-pentanoyl-ACP + NAD+  (cytosol)
   Genes: HM65_RS13815

98. 6-methyl-trans-hept-2-enoyl-ACPNAD+ oxidoreductase (A-specific), EC 1.3.1.9
   6-methyl-trans-hept-2-enoyl-ACP + H+ + NADH -> 6-methyl-heptanoyl-ACP + NAD+  (cytosol)
   Genes: HM65_RS13815

99. 8-methyl-trans-non-2-enoyl-ACPNAD+ oxidoreductase (A-specific), EC 1.3.1.9
   8-methyl-trans-non-2-enoyl-ACP + H+ + NADH -> 8-methyl-nonanoyl-ACP + NAD+  (cytosol)
   Genes: HM65_RS13815

100. 3-hydroxyacyl-CoA dehydratase (3-hydroxyisobutyryl-CoA), EC 4.2.1.17
   2-Methylprop-2-enoyl-CoA + H2O -> (S)-3-Hydroxyisobutyryl-CoA  (cytosol)
   Genes: HM65_RS18230 or WP_001519183.1 or HM65_RS06290

101. 3-hydroxyacyl-CoA ((R)-3-hydroxybutanoyl-CoA), EC 4.2.1.55
   (R)-3-hydroxybutanoyl-CoA(4-) <-> crotonoyl-CoA(4-) + H2O  (cytosol)
   Genes: HM65_RS17070

102. 3-hydroxyacyl-CoA dehydratase (3-hydroxybutanoyl-CoA), EC 4.2.1.17
   (S)-3-hydroxybutanoyl-CoA(4-) <-> crotonoyl-CoA(4-) + H2O  (cytosol)
   Genes: HM65_RS06290 or HM65_RS18230 or WP_001519183.1

103. 2-Methylprop-2-enoyl-CoA (2-Methylbut-2-enoyl-CoA), EC 4.2.1.17
   2-methylcrotonoyl-CoA(4-) + H2O <-> (2S,3S)-3-hydroxy-2-methylbutanoyl-CoA(4-)  (cytosol)
   Genes: HM65_RS06290 or WP_001519183.1 or HM65_RS18230

104. 3-hydroxyacyl-CoA dehydrogenase (2-Methylacetoacetyl-CoA), EC 1.1.1.35
   (2S,3S)-3-hydroxy-2-methylbutanoyl-CoA(4-) + NAD+ <-> 2-methylacetoacetyl-CoA(4-) + H+ + NADH  (cytosol)
   Genes: (unknown gene and (HM65_RS18230 or HM65_RS06290)) or (HM65_RS18230 or HM65_RS06290)

105. Fatty-Acid- Coenzyme A Ligase (Tetradecanoate), EC 6.2.1.3
   ATP + CoA + tetradecanoate (n-C14:0) -> AMP + Diphosphate + Tetradecanoyl-CoA (n-C14:0CoA)  (cytosol)
   Genes: HM65_RS01565 or WP_001295492.1

106. C160 Fatty Acid Activation, EC 6.2.1.3
   ATP + CoA + Hexadecanoate (n-C16:0) -> AMP + Palmitoyl-CoA (n-C16:0CoA) + Diphosphate  (cytosol)
   Genes: WP_001295492.1 or HM65_RS01565

107. Fatty-Acid- Coenzyme A Ligase (Hexadecenoate)
   ATP + CoA + Hexadecenoate (n-C16:1) <-> AMP + Hexadecenoyl-CoA (n-C16:1CoA) + Diphosphate  (cytosol)
   Genes: WP_001295492.1 or HM65_RS01565

108. C180 Fatty Acid Activation, EC 6.2.1.3
   ATP + CoA + octadecanoate (n-C18:0) -> AMP + Diphosphate + Stearoyl-CoA (n-C18:0CoA)  (cytosol)
   Genes: WP_001295492.1 or HM65_RS01565

109. C181 Fatty Acid Activation, EC 6.2.1.3
   ATP + CoA + octadecenoate (n-C18:1) -> AMP + Octadecenoyl-CoA (n-C18:1CoA) + Diphosphate  (cytosol)
   Genes: WP_001295492.1 or HM65_RS01565

110. fatty-acid--CoA ligase (ANTEISO15), EC 6.2.1.3
   ATP + CoA + Fatty acid (Anteiso-C15:0) <-> fa4coa,Anteiso-C15:0 CoA Anteisopentadecanoyl-CoA + AMP + Diphosphate  (cytosol)
   Genes: HM65_RS01565 or WP_001295492.1

111. fatty-acid--CoA ligase (ANTEISO17), EC 6.2.1.3
   ATP + CoA + Fatty acid (Anteiso-C17:0) <-> fa12coa,Anteiso-C17:0 CoA Anteisoheptadecanoyl-CoA + AMP + Diphosphate  (cytosol)
   Genes: HM65_RS01565 or WP_001295492.1

112. fatty-acid--CoA ligase (ISO14), EC 6.2.1.3
   ATP + CoA + Fatty acid (Iso-C14:0) <-> AMP + fa1coa,Iso-C14:0 CoA Isotetradecanoyl-CoA + Diphosphate  (cytosol)
   Genes: HM65_RS01565 or WP_001295492.1

113. fatty-acid--CoA ligase (ISO15), EC 6.2.1.3
   ATP + CoA + Fatty acid (Iso-C15:0) <-> AMP + fa3coa,Iso-C15:0 CoA Isopentadecanoyl-CoA + Diphosphate  (cytosol)
   Genes: WP_001295492.1 or HM65_RS01565

114. fatty-acid--CoA ligase (ISO16), EC 6.2.1.3
   ATP + CoA + Fatty acid (iso-C16:0) <-> AMP + fa6coa,Iso-C16:0 CoA Isohexadecanoyl-CoA + Diphosphate  (cytosol)
   Genes: HM65_RS01565 or WP_001295492.1

115. fatty-acid--CoA ligase (ISO17), EC 6.2.1.3
   ATP + CoA + Fatty acid (Iso-C17:0) <-> AMP + fa11coa, Iso-C17:0 CoA Isoheptadecanoyl-CoA + Diphosphate  (cytosol)
   Genes: WP_001295492.1 or HM65_RS01565

116. 3-hydroxyacyl-CoA dehydrogenase (acetoacetyl-CoA), EC 1.1.1.35
   Acetoacetyl-CoA + H+ + NADH <-> (S)-3-hydroxybutanoyl-CoA(4-) + NAD+  (cytosol)
   Genes: ((HM65_RS18230 or HM65_RS06290) and unknown gene) or (HM65_RS18230 or HM65_RS06290)

117. 3-hydroxyacyl-CoA dehydrogenase (3-oxohexanoyl-CoA), EC 1.1.1.35
   3-Oxohexanoyl-CoA + H+ + NADH <-> (S)-3-Hydroxyhexanoyl-CoA + NAD+  (cytosol)
   Genes: ((HM65_RS18230 or HM65_RS06290) and unknown gene) or (HM65_RS06290 or HM65_RS18230)

118. 3-hydroxyacyl-CoA dehydrogenase (3-oxooctanoyl-CoA), EC 1.1.1.35
   3-Oxooctanoyl-CoA + H+ + NADH <-> (S)-3-Hydroxyoctanoyl-CoA + NAD+  (cytosol)
   Genes: ((HM65_RS06290 or HM65_RS18230) and unknown gene) or (HM65_RS18230 or HM65_RS06290)

119. 3-hydroxyacyl-CoA dehydratase (3-hydroxyoctanoyl-CoA), EC 4.2.1.17
   (S)-3-Hydroxyoctanoyl-CoA <-> H2O + trans-Oct-2-enoyl-CoA  (cytosol)
   Genes: HM65_RS18230 or WP_001519183.1 or HM65_RS06290

120. 3-hydroxyacyl-CoA dehydrogenase (3-oxodecanoyl-CoA), EC 1.1.1.35
   3-Oxodecanoyl-CoA + H+ + NADH <-> (S)-3-Hydroxydecanoyl-CoA + NAD+  (cytosol)
   Genes: ((HM65_RS06290 or HM65_RS18230) and unknown gene) or (HM65_RS06290 or HM65_RS18230)

121. 3-hydroxyacyl-CoA dehydratase (3-hydroxydecanoyl-CoA), EC 4.2.1.17
   (S)-3-Hydroxydecanoyl-CoA <-> trans-Dec-2-enoyl-CoA + H2O  (cytosol)
   Genes: WP_001519183.1 or HM65_RS18230 or HM65_RS06290

122. 3-hydroxyacyl-CoA dehydrogenase (3-oxododecanoyl-CoA), EC 1.1.1.35
   3-Oxododecanoyl-CoA + H+ + NADH <-> (S)-3-Hydroxydodecanoyl-CoA + NAD+  (cytosol)
   Genes: ((HM65_RS18230 or HM65_RS06290) and unknown gene) or (HM65_RS06290 or HM65_RS18230)

123. 3-hydroxyacyl-CoA dehydratase (3-hydroxydodecanoyl-CoA), EC 4.2.1.17
   (S)-3-Hydroxydodecanoyl-CoA <-> trans-Dodec-2-enoyl-CoA + H2O  (cytosol)
   Genes: HM65_RS06290 or WP_001519183.1 or HM65_RS18230

124. 3-hydroxyacyl-CoA dehydrogenase (3-oxotetradecanoyl-CoA), EC 1.1.1.35
   3-Oxotetradecanoyl-CoA + H+ + NADH <-> (S)-3-Hydroxytetradecanoyl-CoA + NAD+  (cytosol)
   Genes: (unknown gene and (HM65_RS18230 or HM65_RS06290)) or (HM65_RS18230 or HM65_RS06290)

125. 3-hydroxyacyl-CoA dehydratase (3-hydroxytetradecanoyl-CoA), EC 4.2.1.17
   (S)-3-Hydroxytetradecanoyl-CoA <-> H2O + trans-Tetradec-2-enoyl-CoA  (cytosol)
   Genes: HM65_RS18230 or WP_001519183.1 or HM65_RS06290

126. 3-hydroxyacyl-CoA dehydrogenase (3-oxohexadecanoyl-CoA), EC 1.1.1.35
   3-oxopalmitoyl-CoA(4-) + H+ + NADH <-> (S)-3-Hydroxyhexadecanoyl-CoA + NAD+  (cytosol)
   Genes: ((HM65_RS06290 or HM65_RS18230) and unknown gene) or (HM65_RS18230 or HM65_RS06290)

127. 3-hydroxyacyl-CoA dehydratase (3-hydroxyhexadecanoyl-CoA), EC 4.2.1.17
   (S)-3-Hydroxyhexadecanoyl-CoA <-> H2O + trans-Hexadec-2-enoyl-CoA  (cytosol)
   Genes: HM65_RS18230 or WP_001519183.1 or HM65_RS06290

128. 3-hydroxyadipyl-CoA dehydrogenase (NADH), EC 1.1.1.35
   (3S)-3-Hydroxyadipyl-CoA + NAD+ -> H+ + NADH + 3-Oxoadipyl-CoA  (cytosol)
   Genes: (unknown gene and (HM65_RS18230 or HM65_RS06290)) or (HM65_RS18230 or HM65_RS06290)

129. Palmitoyl Coenzyme A Hydrolase
   docosanoylcoa + H2O <-> CoA + Behenic acid + H+  (cytosol)
   Genes: HM65_RS21535 or HM65_RS07230

130. Palmitoyl Coenzyme A Hydrolase, EC 3.1.2.2
   H2O + tetracosanoyl-CoA (n-C24:0CoA) <-> CoA + H+ + lignocerate  (cytosol)
   Genes: HM65_RS21535 or HM65_RS07230

131. RE3237
   H2O + nervonyl coenzyme A <-> CoA + H+ + nervonate  (cytosol)
   Genes: HM65_RS21535 or HM65_RS07230

132. RE3238
   11-cis-eicosenoyl-CoA + H2O <-> Eicosenoic acid + CoA + H+  (cytosol)
   Genes: HM65_RS07230 or HM65_RS21535

133. RE3239
   cis-13-docosenoyl-CoA + H2O <-> CoA + docosenoic acid (C22:1) + H+  (cytosol)
   Genes: HM65_RS21535 or HM65_RS07230

Genes: HM65_RS19650, HM65_RS17060, HM65_RS19640, HM65_RS19660, HM65_RS06380, HM65_RS13815, HM65_RS06290, HM65_RS18230, WP_001519183.1, HM65_RS17070, HM65_RS01565, WP_001295492.1, HM65_RS21535, HM65_RS07230

Subsystem: Fatty acid synthesis